Cardiolipin Biosynthesis CL(18:0/18:4(6Z,9Z,12Z,15Z)/22:6(4Z,7Z,10Z,13Z,16Z,19Z)/20:3(11Z,14Z,17Z)) (SMP0650882)

Organism: Rattus norvegicus
Category: Metabolite Pathway / Metabolic

Summary
Cardiolipin (CL) is an important component of the inner mitochondrial membrane where it constitutes about 20% of the total lipid composition. It is essential for the optimal function of numerous enzymes that are involved in mitochondrial energy metabolism (Wikipedia). Cardiolipin biosynthesis occurs mainly in the mitochondria, but there also exists an alternative synthesis route for CDP-diacylglycerol that takes place in the endoplasmic reticulum. This second route may supplement this pathway. All membrane-localized enzymes are coloured dark green in the image. First, dihydroxyacetone phosphate (or glycerone phosphate) from glycolysis is used by the cytosolic enzyme glycerol-3-phosphate dehydrogenase [NAD(+)] to synthesize sn-glycerol 3-phosphate. Second, the mitochondrial outer membrane enzyme glycerol-3-phosphate acyltransferase esterifies an acyl-group to the sn-1 position of sn-glycerol 3-phosphate to form 1-acyl-sn-glycerol 3-phosphate (lysophosphatidic acid or LPA). Third, the enzyme 1-acyl-sn-glycerol-3-phosphate acyltransferase converts LPA into phosphatidic acid (PA or 1,2-diacyl-sn-glycerol 3-phosphate) by esterifying an acyl-group to the sn-2 position of the glycerol backbone. PA is then transferred to the inner mitochondrial membrane to continue cardiolipin synthesis. Fourth, magnesium-dependent phosphatidate cytidylyltransferase catalyzes the conversion of PA into CDP-diacylglycerol. Fifth, CDP-diacylglycerol--glycerol-3-phosphate 3-phosphatidyltransferase synthesizes phosphatidylglycerophosphate (PGP). Sixth, phosphatidylglycerophosphatase and protein-tyrosine phosphatase dephosphorylates PGP to form phosphatidylglycerol (PG). Last, cardiolipin synthase catalyzes the synthesis of cardiolipin by transferring a phosphatidyl group from a second CDP-diacylglycerol to PG. It requires a divalent metal cation cofactor.

References
PMID 15057822, PMID 22673903, PMID 15489334, PMID 15632090